Pathway: Purine metabolism - Methanosarcina sp. 795
KEGG pathway metw00230
Organism: Methanosarcina sp. 795 (Prokaryotes > Archaea > Methanobacteriota > Methanosarcina)
Derived from the reference map by orthology, which does not show that the pathway is active here.
Only part of this genome's gene assignments is listed here.
Class: Metabolism > Nucleotide metabolism

Reactions
- 5'-Phosphoribosyl-N-formylglycinamide => 2-(Formamido)-N1-(5'-phosphoribosyl)acetamidine. ATP + 5'-Phosphoribosyl-N-formylglycinamide + L-Glutamine + H2O <=> ADP + Orthophosphate + 2-(Formamido)-N1-(5'-phosphoribosyl)acetamidine + L-Glutamate (R04463, EC 6.3.5.3). Catalysed by phosphoribosylformylglycinamidine synthase subunit PurS: AAY43_09540; phosphoribosylformylglycinamidine synthase subunit PurL: AAY43_01250.
- 1-(5'-Phosphoribosyl)-5-amino-4-(N-succinocarboxamide)-imidazole <=> 1-(5'-Phosphoribosyl)-5-amino-4-imidazolecarboxamide. 1-(5'-Phosphoribosyl)-5-amino-4-(N-succinocarboxamide)-imidazole <=> Fumarate + 1-(5'-Phosphoribosyl)-5-amino-4-imidazolecarboxamide (R04559, EC 4.3.2.2). Catalysed by adenylosuccinate lyase: AAY43_01550.
- 1-(5'-Phosphoribosyl)-5-amino-4-imidazolecarboxamide => 1-(5'-Phosphoribosyl)-5-formamido-4-imidazolecarboxamide. 10-Formyltetrahydrofolate + 1-(5'-Phosphoribosyl)-5-amino-4-imidazolecarboxamide <=> Tetrahydrofolate + 1-(5'-Phosphoribosyl)-5-formamido-4-imidazolecarboxamide (R04560, EC 2.1.2.3). Catalysed by phosphoribosylaminoimidazolecarboxamide formyltransferase / IMP cyclohydrolase: AAY43_01365.
- 1-(5'-Phosphoribosyl)-5-formamido-4-imidazolecarboxamide <=> IMP. IMP + H2O <=> 1-(5'-Phosphoribosyl)-5-formamido-4-imidazolecarboxamide (R01127, EC 3.5.4.10). Catalysed by phosphoribosylaminoimidazolecarboxamide formyltransferase / IMP cyclohydrolase: AAY43_01365.
- N6-(1,2-Dicarboxyethyl)-AMP => AMP. N6-(1,2-Dicarboxyethyl)-AMP <=> Fumarate + AMP (R01083, EC 4.3.2.2). Catalysed by adenylosuccinate lyase: AAY43_01550.
- Inosine <=> IMP. ATP + Inosine <=> ADP + IMP (R01131, EC 2.7.1.73). Catalysed by nucleoside kinase: AAY43_09420.
- ATP => ADP. ATP + H2O <=> ADP + Orthophosphate (R00086, EC 3.6.1.15). Catalysed by nucleoside-triphosphatase: AAY43_10275.
- GMP <=> Guanosine. ATP + Guanosine <=> ADP + GMP (R01228, EC 2.7.1.73). Catalysed by nucleoside kinase: AAY43_09420.
- N6-Succino-2-amino-2'-deoxyadenylate => dZMP. N6-Succino-2-amino-2'-deoxyadenylate <=> dZMP + Fumarate (R12851, EC 4.3.2.2). Catalysed by adenylosuccinate lyase: AAY43_01550.

Modules complete in this genome
- Pentose bisphosphate pathway (nucleoside degradation), archaea, nucleoside/NMP => 3-PGA/glycerone phosphate (M00968)
